Arginine and proline metabolism in an organism or community that the file does not name
Subsystem of ModelinRefCondition_3pg (SystemsBioinformatics/cbmpy), a genome-scale metabolic model of an organism or community that the file does not name. It holds 34 reactions.
The model file names no subsystems; reactions are grouped by the subsystem or pathway that their identifiers have in BiGG, VMH, KEGG or MetaCyc, so a group may be only a fragment of its pathway.

reaction | equation | compartment | EC | gene rule | PMID
HPROb: L-hydroxyproline reductase (NADP) | 2 H+ + NADPH + L-1-Pyrroline-3-hydroxy-5-carboxylate ⇌ NADP+ + trans-4-Hydroxy-L-proline | cytosol | 1.5.1.12, 1.5.1.2 | - | -
HPROa: L-hydroxyproline reductase (NAD) | 2 H+ + NADH + L-1-Pyrroline-3-hydroxy-5-carboxylate ⇌ NAD+ + trans-4-Hydroxy-L-proline | cytosol | 1.5.1.12, 1.5.1.2 | - | -
PROAKGOX1r: L-Proline,2-oxoglutarate:oxygen oxidoreductase (4-hydroxylating) (ER) | O2 + L-Proline + 2-Oxoglutarate ⇌ Succinate + CO2 + trans-4-Hydroxy-L-proline | cytosol | 1.14.11, 1.14.11.2 | - | -
CBMK: Carbamate kinase | ATP + CO2 + Ammonium → ADP + 2 H+ + Carbamoyl phosphate | cytosol | - | - | -
OCBT: ornithine carbamoyltransferase | Carbamoyl phosphate + Ornithine ⇌ H+ + Phosphate + L-Citrulline | cytosol | 2.1.3.3 | - | -
ARGSS: argininosuccinate synthase | ATP + L-Aspartate + L-Citrulline → H+ + Diphosphate + AMP + N(omega)-(L-Arginino)succinate | cytosol | 6.3.4.5 | - | -
ARGSL: argininosuccinate lyase | N(omega)-(L-Arginino)succinate ⇌ Fumarate + L-Arginine | cytosol | 4.3.2.1 | - | -
ARGDC: arginine decarboxylase | H+ + L-Arginine → CO2 + Agmatine | cytosol | 4.1.1.19 | - | -
AGMT: agmatinase | H2O + Agmatine → Putrescine + Urea | cytosol | 3.5.3.11 | - | -
SPMS: spermidine synthase | Putrescine + S-Adenosylmethioninamine → H+ + 5-Methylthioadenosine + Spermidine | cytosol | 2.5.1.16 | - | -
MTAP: 5'-methylthioadenosine phosphorylase | Phosphate + 5-Methylthioadenosine → Adenine + 5-Methylthio-5-deoxy-D-ribose 1-phosphate | cytosol | 2.4.2.28 | - | -
MTRI: 5-methylthioribose-1-phosphate isomerase | 5-Methylthio-5-deoxy-D-ribose 1-phosphate → 5-Methylthio-5-deoxy-D-ribulose 1-phosphate | cytosol | 5.3.1.23 | - | -
AMID: amidase | H2O + 4-Guanidinobutanamide → Ammonium + 4-Guanidinobutanoate | cytosol | 3.5.1.4 | - | -
GDBTALDH: 4 Guanidinobutanoate | 4-Guanidinobutanal + NAD+ + H2O ⇌ 4-Guanidinobutanoate + NADH + H+ | cytosol | 1.2.1.54 | - | -
GUDBUTNAH: 4-Guanidinobutanoate amidinohydrolase | 4-Guanidinobutanoate + H2O → 4-Aminobutanoate + Urea | cytosol | 3.5.3.7 | - | -
ABTA: 4-aminobutyrate transaminase | 4-Aminobutanoate + 2-Oxoglutarate → L-Glutamate + Succinic semialdehyde | cytosol | 2.6.1.19 | - | -
ACGS: N-acetylglutamate synthase | Acetyl-CoA + L-Glutamate → H+ + N-Acetyl-L-glutamate + CoA | cytosol | 2.3.1.1 | - | -
ACGK: acetylglutamate kinase | ATP + N-Acetyl-L-glutamate → ADP + N-Acetyl-L-glutamyl 5-phosphate | cytosol | 2.7.2.8 | - | -
AGPR: N-acetyl-g-glutamyl-phosphate reductase | NADP+ + Phosphate + N-Acetyl-L-glutamate 5-semialdehyde ⇌ H+ + NADPH + N-Acetyl-L-glutamyl 5-phosphate | cytosol | 1.2.1.38 | - | -
ACOTA: acetylornithine transaminase | N2-Acetyl-L-ornithine + 2-Oxoglutarate ⇌ L-Glutamate + N-Acetyl-L-glutamate 5-semialdehyde | cytosol | 2.6.1.11 | - | -
GLU5K: glutamate 5-kinase | ATP + L-Glutamate → ADP + L-Glutamate 5-phosphate | cytosol | 2.7.2.11 | - | -
G5SD: glutamate-5-semialdehyde dehydrogenase | H+ + NADPH + L-Glutamate 5-phosphate → NADP+ + Phosphate + L-Glutamate 5-semialdehyde | cytosol | 1.2.1.41 | - | -
G5SADs: L-glutamate 5-semialdehyde dehydratase (spontaneous) | L-Glutamate 5-semialdehyde → H+ + H2O + 1-Pyrroline-5-carboxylate | cytosol | - | - | -
P5CR: pyrroline-5-carboxylate reductase(nadph) | 2 H+ + NADPH + 1-Pyrroline-5-carboxylate → NADP+ + L-Proline | cytosol | 1.5.1.2 | - | -
PROD2: Proline dehydrogenase | FAD [cytosol] + L-Proline [cytosol] → H+ [cytosol] + FADH2 [extracellular space] + 1-Pyrroline-5-carboxylate [cytosol] | several | 1.5.-.-, 1.5.99.8 | - | -
P5CD: 1-pyrroline-5-carboxylate dehydrogenase | NAD+ + 2 H2O + 1-Pyrroline-5-carboxylate → H+ + NADH + L-Glutamate | cytosol | 1.2.1.88, 1.5.1.12 | - | -
P5CRx: pyrroline-5-carboxylate reductase(nadh) | 2 H+ + NADH + 1-Pyrroline-5-carboxylate → NAD+ + L-Proline | cytosol | 1.5.1.2, 1.5.99.8 | - | -
NABTNO: N4-Acetylaminobutanal_NAD+ oxidoreductase | NAD+ + H2O + N4-Acetylaminobutanal → 2 H+ + NADH + 4-Acetamidobutanoate | cytosol | 1.2.1.3 | - | -
ORNTA: ornithine transaminase | 2-Oxoglutarate + Ornithine → L-Glutamate + L-Glutamate 5-semialdehyde | cytosol | 2.6.1.13 | - | -
ABUTD: Aminobutyraldehyde dehydrogenase | NAD+ + H2O + 4-Aminobutanal → 2 H+ + NADH + 4-Aminobutanoate | cytosol | 1.2.1.-, 1.2.1.19, 1.2.1.3 | - | -
ADMDC: adenosylmethionine decarboxylase | H+ + S-Adenosyl-L-methionine → CO2 + S-Adenosylmethioninamine | cytosol | 4.1.1.50 | - | -
CBPS: carbamoyl-phosphate synthase (glutamine-hydrolysing) | 2 ATP + H2O + Bicarbonate + L-Glutamine → 2 ADP + 2 H+ + Phosphate + L-Glutamate + Carbamoyl phosphate | cytosol | 6.3.5.5 | - | -
PHCD: L-1-pyrroline-3-hydroxy-5-carboxylate dehydrogenase | NAD+ + 2 H2O + L-1-Pyrroline-3-hydroxy-5-carboxylate → H+ + NADH + L-erythro-4-Hydroxyglutamate | cytosol | 1.2.1.88, 1.5.1, 1.5.1.12 | - | -
EHGLAT: L-erythro-4-Hydroxyglutamate_2-oxoglutarate aminotransferase | 2-Oxoglutarate + L-erythro-4-Hydroxyglutamate → L-Glutamate + 4-Hydroxy-2-oxoglutarate | cytosol | 2.6.1.23 | - | -